Glycine, serine and threonine metabolism in an organism or community that the file does not name
Subsystem of iAalg (maureencarey/paradigm), a genome-scale metabolic model of an organism or community that the file does not name. It holds 3 reactions and 1 gene.
The model file names no subsystems; reactions are grouped by the subsystem or pathway that their identifiers have in BiGG, VMH, KEGG or MetaCyc, so a group may be only a fragment of its pathway.

1. Acetyl-CoA:glycine C-acetyltransferase, EC 2.3.1.37, 2.3.1.29
   Acetyl-CoA + Glycine → L-2-Amino-3-oxobutanoate + CoA + H+  (cytoplasm)

2. Glycolate dehydrogenase
   Oxidized ferredoxin + Glycolate → Reduced ferredoxin + Glyoxylate  (cytoplasm)

3. 5 aminolevulinate synthase, EC 2.3.1.37
   Glycine + H+ + Succinyl-CoA → 5-Amino-4-oxopentanoate + CO2 + CoA  (cytoplasm)
   Genes: H312_02775